modelPP_Hemoglobin (edkerk/pcSecYeastSpecies): Reactions with no subsystem (part 37 of 115)
Organism: Komagataella phaffii GS115
18080 reactions and 849 genes.

7544. r_PAS_chr4_0621_subunit_degradation
   998 H2O + 998 ATP + PAS_chr4_0621_subunit => 998 H+ + 998 Phosphate + 15 L-Glutamine + 64 L-Glutamate + 998 ADP + 10 L-Methionine + 56 L-Serine + 42 L-Alanine + 58 L-Aspartate + 46 Glycine + 58 L-Asparagine + 32 L-Arginine + 15 L-Tryptophan + 42 L-Phenylalanine + 32 L-Lysine + 47 L-Tyrosine + 56 L-Threonine + 6 L-Cysteine + 58 L-Leucine + 15 L-Histidine + 49 L-Valine + 36 L-Proline + 32 L-Isoleucine  (cytoplasm)

7545. PAS chr4 0621 M8 GLNG Golgi N linked glycosylation I sec Och1p complex
   3 GDP-D-mannose + PAS_chr4_0621_M8 => 3 GDP + PAS_chr4_0621_M8_GNG_G1  (Golgi)

7546. PAS chr4 0621 M8 GLNG Golgi N linked glycosylation II sec MPOLI complex
   5.4 GDP-D-mannose + PAS_chr4_0621_M8_GNG_G1 => 5.4 GDP + PAS_chr4_0621_M8_GNG_G2  (Golgi)

7547. PAS chr4 0621 M8 GLNG Golgi N linked glycosylation III sec MPoLII complex
   18 GDP-D-mannose + PAS_chr4_0621_M8_GNG_G2 => 18 GDP + PAS_chr4_0621_M8_GNG_G3  (Golgi)

7548. PAS chr4 0621 M8 GLNG Golgi N linked glycosylation II sec Mnn2pA complex
   0.6 GDP-D-mannose + PAS_chr4_0621_M8_GNG_G3 => 0.6 GDP + PAS_chr4_0621_M8_GNG_G4  (Golgi)

7549. PAS_chr4_0621_M8_GNG_G4 Mature
   PAS_chr4_0621_M8_GNG_G4 => PAS_chr4_0621_M8_GNG_G4_mature  (Golgi)

7550. PAS chr4 0621 M8 GLNG Golgi N linked glycosylation II sec Mnn2pB complex
   0.6 GDP-D-mannose + PAS_chr4_0621_M8_GNG_G3 => 0.6 GDP + PAS_chr4_0621_M8_GNG_G4  (Golgi)

7551. PAS chr4 0621 M8 GLNG Golgi N linked glycosylation II sec Mnn2pC complex
   0.6 GDP-D-mannose + PAS_chr4_0621_M8_GNG_G3 => 0.6 GDP + PAS_chr4_0621_M8_GNG_G4  (Golgi)

7552. PAS_chr4_0645 folding into m
   PAS_chr4_0645_peptide => PAS_chr4_0645_folding  (mitochondrion)

7553. PAS_chr4_0645 Misfolding
   PAS_chr4_0645_folding => PAS_chr4_0645_misfolding  (mitochondrion)

7554. PAS_chr4_0645 Misfolding
   PAS_chr4_0645_misfolding => PAS_chr4_0645_subunit  (mitochondrion)

7555. PAS_chr4_0652_degradation_misfolding_c
   PAS_chr4_0652_misfolding => PAS_chr4_0652_subunit  (cytoplasm)

7556. r_PAS_chr4_0652_subunit_degradation
   334 H2O + 334 ATP + PAS_chr4_0652_subunit => 334 H+ + 334 Phosphate + 7 L-Glutamine + 6 L-Glutamate + 334 ADP + 6 L-Methionine + 23 L-Serine + 14 L-Alanine + 10 L-Aspartate + 16 Glycine + 11 L-Asparagine + 7 L-Arginine + 4 L-Tryptophan + 19 L-Phenylalanine + 13 L-Lysine + 8 L-Tyrosine + 17 L-Threonine + L-Cysteine + 39 L-Leucine + 6 L-Histidine + 19 L-Valine + 14 L-Proline + 18 L-Isoleucine  (cytoplasm)

7557. PAS chr4 0652 OG M1 M8 GLNG Golgi N linked glycosylation I sec Och1p complex
   GDP-D-mannose + PAS_chr4_0652_OG_M1_M8 => GDP + PAS_chr4_0652_OG_M1_M8_GNG_G1  (Golgi)

7558. PAS chr4 0652 OG M1 M8 GLNG Golgi N linked glycosylation II sec MPOLI complex
   1.8 GDP-D-mannose + PAS_chr4_0652_OG_M1_M8_GNG_G1 => 1.8 GDP + PAS_chr4_0652_OG_M1_M8_GNG_G2  (Golgi)

7559. PAS chr4 0652 OG M1 M8 GLNG Golgi N linked glycosylation III sec MPoLII complex
   6 GDP-D-mannose + PAS_chr4_0652_OG_M1_M8_GNG_G2 => 6 GDP + PAS_chr4_0652_OG_M1_M8_GNG_G3  (Golgi)

7560. PAS chr4 0652 OG M1 M8 GLNG Golgi N linked glycosylation II sec Mnn2pA complex
   0.2 GDP-D-mannose + PAS_chr4_0652_OG_M1_M8_GNG_G3 => 0.2 GDP + PAS_chr4_0652_OG_M1_M8_GNG_G4  (Golgi)

7561. PAS chr4 0652 OG M1 M8 GNG G4 GLOG Golgi O linked manosylation I sec KTR complex
   2 GDP-D-mannose + PAS_chr4_0652_OG_M1_M8_GNG_G4 => 2 GDP + PAS_chr4_0652_OG_M1_M8_GNG_G4_GOG_G1  (Golgi)

7562. PAS_chr4_0652_OG_M1_M8_GNG_G4_GOG_G1 Mature
   PAS_chr4_0652_OG_M1_M8_GNG_G4_GOG_G1 => PAS_chr4_0652_OG_M1_M8_GNG_G4_GOG_G1_mature  (Golgi)

7563. PAS chr4 0652 OG M1 M8 GLNG Golgi N linked glycosylation II sec Mnn2pB complex
   0.2 GDP-D-mannose + PAS_chr4_0652_OG_M1_M8_GNG_G3 => 0.2 GDP + PAS_chr4_0652_OG_M1_M8_GNG_G4  (Golgi)

7564. PAS chr4 0652 OG M1 M8 GLNG Golgi N linked glycosylation II sec Mnn2pC complex
   0.2 GDP-D-mannose + PAS_chr4_0652_OG_M1_M8_GNG_G3 => 0.2 GDP + PAS_chr4_0652_OG_M1_M8_GNG_G4  (Golgi)

7565. PAS_chr4_0662_degradation_misfolding_c
   PAS_chr4_0662_misfolding => PAS_chr4_0662_subunit  (cytoplasm)

7566. r_PAS_chr4_0662_subunit_degradation
   1617 H2O + 1617 ATP + PAS_chr4_0662_subunit => 1617 H+ + 1617 Phosphate + 49 L-Glutamine + 67 L-Glutamate + 1617 ADP + 26 L-Methionine + 91 L-Serine + 78 L-Alanine + 76 L-Aspartate + 70 Glycine + 68 L-Asparagine + 58 L-Arginine + 17 L-Tryptophan + 65 L-Phenylalanine + 68 L-Lysine + 50 L-Tyrosine + 77 L-Threonine + 15 L-Cysteine + 130 L-Leucine + 23 L-Histidine + 80 L-Valine + 44 L-Proline + 93 L-Isoleucine  (cytoplasm)

7567. PAS chr4 0662 OG M1 M8 GLNG Golgi N linked glycosylation I sec Och1p complex
   GDP-D-mannose + PAS_chr4_0662_OG_M1_M8 => GDP + PAS_chr4_0662_OG_M1_M8_GNG_G1  (Golgi)

7568. PAS chr4 0662 OG M1 M8 GLNG Golgi N linked glycosylation II sec MPOLI complex
   1.8 GDP-D-mannose + PAS_chr4_0662_OG_M1_M8_GNG_G1 => 1.8 GDP + PAS_chr4_0662_OG_M1_M8_GNG_G2  (Golgi)

7569. PAS chr4 0662 OG M1 M8 GLNG Golgi N linked glycosylation III sec MPoLII complex
   6 GDP-D-mannose + PAS_chr4_0662_OG_M1_M8_GNG_G2 => 6 GDP + PAS_chr4_0662_OG_M1_M8_GNG_G3  (Golgi)

7570. PAS chr4 0662 OG M1 M8 GLNG Golgi N linked glycosylation II sec Mnn2pA complex
   0.2 GDP-D-mannose + PAS_chr4_0662_OG_M1_M8_GNG_G3 => 0.2 GDP + PAS_chr4_0662_OG_M1_M8_GNG_G4  (Golgi)

7571. PAS chr4 0662 OG M1 M8 GNG G4 GLOG Golgi O linked manosylation I sec KTR complex
   2 GDP-D-mannose + PAS_chr4_0662_OG_M1_M8_GNG_G4 => 2 GDP + PAS_chr4_0662_OG_M1_M8_GNG_G4_GOG_G1  (Golgi)

7572. PAS_chr4_0662_OG_M1_M8_GNG_G4_GOG_G1 Mature
   PAS_chr4_0662_OG_M1_M8_GNG_G4_GOG_G1 => PAS_chr4_0662_OG_M1_M8_GNG_G4_GOG_G1_mature  (Golgi)

7573. PAS chr4 0662 OG M1 M8 GLNG Golgi N linked glycosylation II sec Mnn2pB complex
   0.2 GDP-D-mannose + PAS_chr4_0662_OG_M1_M8_GNG_G3 => 0.2 GDP + PAS_chr4_0662_OG_M1_M8_GNG_G4  (Golgi)

7574. PAS chr4 0662 OG M1 M8 GLNG Golgi N linked glycosylation II sec Mnn2pC complex
   0.2 GDP-D-mannose + PAS_chr4_0662_OG_M1_M8_GNG_G3 => 0.2 GDP + PAS_chr4_0662_OG_M1_M8_GNG_G4  (Golgi)

7575. PAS_chr4_0674 folding into vm
   PAS_chr4_0674_peptide => PAS_chr4_0674_folding  (vacuolar membrane)

7576. PAS_chr4_0674 Misfolding
   PAS_chr4_0674_folding => PAS_chr4_0674_misfolding  (vacuolar membrane)

7577. PAS_chr4_0674 Misfolding
   PAS_chr4_0674_misfolding => PAS_chr4_0674_subunit  (vacuolar membrane)

7578. PAS_chr4_0688 folding into m
   PAS_chr4_0688_peptide => PAS_chr4_0688_folding  (mitochondrion)

7579. PAS_chr4_0688 Misfolding
   PAS_chr4_0688_folding => PAS_chr4_0688_misfolding  (mitochondrion)

7580. PAS_chr4_0688 Misfolding
   PAS_chr4_0688_misfolding => PAS_chr4_0688_subunit  (mitochondrion)

7581. PAS_chr4_0691 folding into m
   PAS_chr4_0691_peptide => PAS_chr4_0691_folding  (mitochondrion)

7582. PAS_chr4_0691 Misfolding
   PAS_chr4_0691_folding => PAS_chr4_0691_misfolding  (mitochondrion)

7583. PAS_chr4_0691 Misfolding
   PAS_chr4_0691_misfolding => PAS_chr4_0691_subunit  (mitochondrion)

7584. PAS_chr4_0692_degradation_misfolding_c
   PAS_chr4_0692_misfolding => PAS_chr4_0692_subunit  (cytoplasm)

7585. r_PAS_chr4_0692_subunit_degradation
   518 H2O + 518 ATP + PAS_chr4_0692_subunit => 518 H+ + 518 Phosphate + 15 L-Glutamine + 29 L-Glutamate + 518 ADP + 3 L-Methionine + 26 L-Serine + 21 L-Alanine + 25 L-Aspartate + 33 Glycine + 18 L-Asparagine + 19 L-Arginine + 15 L-Tryptophan + 19 L-Phenylalanine + 24 L-Lysine + 15 L-Tyrosine + 20 L-Threonine + 6 L-Cysteine + 33 L-Leucine + 12 L-Histidine + 21 L-Valine + 15 L-Proline + 31 L-Isoleucine  (cytoplasm)

7586. PAS chr4 0692 M8 GLNG Golgi N linked glycosylation I sec Och1p complex
   2 GDP-D-mannose + PAS_chr4_0692_M8 => 2 GDP + PAS_chr4_0692_M8_GNG_G1  (Golgi)

7587. PAS chr4 0692 M8 GLNG Golgi N linked glycosylation II sec MPOLI complex
   3.6 GDP-D-mannose + PAS_chr4_0692_M8_GNG_G1 => 3.6 GDP + PAS_chr4_0692_M8_GNG_G2  (Golgi)

7588. PAS chr4 0692 M8 GLNG Golgi N linked glycosylation III sec MPoLII complex
   12 GDP-D-mannose + PAS_chr4_0692_M8_GNG_G2 => 12 GDP + PAS_chr4_0692_M8_GNG_G3  (Golgi)

7589. PAS chr4 0692 M8 GLNG Golgi N linked glycosylation II sec Mnn2pA complex
   0.4 GDP-D-mannose + PAS_chr4_0692_M8_GNG_G3 => 0.4 GDP + PAS_chr4_0692_M8_GNG_G4  (Golgi)

7590. PAS_chr4_0692_M8_GNG_G4 Mature
   PAS_chr4_0692_M8_GNG_G4 => PAS_chr4_0692_M8_GNG_G4_mature  (Golgi)

7591. PAS chr4 0692 M8 GLNG Golgi N linked glycosylation II sec Mnn2pB complex
   0.4 GDP-D-mannose + PAS_chr4_0692_M8_GNG_G3 => 0.4 GDP + PAS_chr4_0692_M8_GNG_G4  (Golgi)

7592. PAS chr4 0692 M8 GLNG Golgi N linked glycosylation II sec Mnn2pC complex
   0.4 GDP-D-mannose + PAS_chr4_0692_M8_GNG_G3 => 0.4 GDP + PAS_chr4_0692_M8_GNG_G4  (Golgi)

7593. PAS_chr4_0697 folding into n
   PAS_chr4_0697_peptide => PAS_chr4_0697_folding  (nucleus)

7594. PAS_chr4_0697 Misfolding
   PAS_chr4_0697_folding => PAS_chr4_0697_misfolding  (nucleus)

7595. PAS_chr4_0697 Misfolding
   PAS_chr4_0697_misfolding => PAS_chr4_0697_subunit  (nucleus)

7596. PAS_chr4_0705 folding into m
   PAS_chr4_0705_peptide => PAS_chr4_0705_folding  (mitochondrion)

7597. PAS_chr4_0705 Misfolding
   PAS_chr4_0705_folding => PAS_chr4_0705_misfolding  (mitochondrion)

7598. PAS_chr4_0705 Misfolding
   PAS_chr4_0705_misfolding => PAS_chr4_0705_subunit  (mitochondrion)

7599. PAS_chr4_0712_degradation_misfolding_c
   PAS_chr4_0712_misfolding => PAS_chr4_0712_subunit  (cytoplasm)

7600. r_PAS_chr4_0712_subunit_degradation
   577 H2O + 577 ATP + PAS_chr4_0712_subunit => 577 H+ + 577 Phosphate + 18 L-Glutamine + 10 L-Glutamate + 577 ADP + 5 L-Methionine + 36 L-Serine + 30 L-Alanine + 18 L-Aspartate + 17 Glycine + 17 L-Asparagine + 12 L-Arginine + 9 L-Tryptophan + 38 L-Phenylalanine + 16 L-Lysine + 24 L-Tyrosine + 20 L-Threonine + 4 L-Cysteine + 69 L-Leucine + 9 L-Histidine + 33 L-Valine + 20 L-Proline + 40 L-Isoleucine  (cytoplasm)

7601. PAS chr4 0712 OG M1 GLOG Golgi O linked manosylation I sec KTR complex
   4 GDP-D-mannose + PAS_chr4_0712_OG_M1 => 4 GDP + PAS_chr4_0712_OG_M1_GOG_G1  (Golgi)

7602. PAS_chr4_0712_OG_M1_GOG_G1 Mature
   PAS_chr4_0712_OG_M1_GOG_G1 => PAS_chr4_0712_OG_M1_GOG_G1_mature  (Golgi)

7603. PAS_chr4_0732_degradation_misfolding_c
   PAS_chr4_0732_misfolding => PAS_chr4_0732_subunit  (cytoplasm)

7604. r_PAS_chr4_0732_subunit_degradation
   1483 H2O + 1483 ATP + PAS_chr4_0732_subunit => 1483 H+ + 1483 Phosphate + 30 L-Glutamine + 71 L-Glutamate + 1483 ADP + 22 L-Methionine + 96 L-Serine + 89 L-Alanine + 56 L-Aspartate + 76 Glycine + 33 L-Asparagine + 52 L-Arginine + 17 L-Tryptophan + 47 L-Phenylalanine + 64 L-Lysine + 25 L-Tyrosine + 73 L-Threonine + 18 L-Cysteine + 115 L-Leucine + 19 L-Histidine + 96 L-Valine + 47 L-Proline + 96 L-Isoleucine  (cytoplasm)

7605. PAS chr4 0732 M8 GLNG Golgi N linked glycosylation I sec Och1p complex
   GDP-D-mannose + PAS_chr4_0732_M8 => GDP + PAS_chr4_0732_M8_GNG_G1  (Golgi)

7606. PAS chr4 0732 M8 GLNG Golgi N linked glycosylation II sec MPOLI complex
   1.8 GDP-D-mannose + PAS_chr4_0732_M8_GNG_G1 => 1.8 GDP + PAS_chr4_0732_M8_GNG_G2  (Golgi)

7607. PAS chr4 0732 M8 GLNG Golgi N linked glycosylation III sec MPoLII complex
   6 GDP-D-mannose + PAS_chr4_0732_M8_GNG_G2 => 6 GDP + PAS_chr4_0732_M8_GNG_G3  (Golgi)

7608. PAS chr4 0732 M8 GLNG Golgi N linked glycosylation II sec Mnn2pA complex
   0.2 GDP-D-mannose + PAS_chr4_0732_M8_GNG_G3 => 0.2 GDP + PAS_chr4_0732_M8_GNG_G4  (Golgi)

7609. PAS_chr4_0732_M8_GNG_G4 Mature
   PAS_chr4_0732_M8_GNG_G4 => PAS_chr4_0732_M8_GNG_G4_mature  (Golgi)

7610. PAS chr4 0732 M8 GLNG Golgi N linked glycosylation II sec Mnn2pB complex
   0.2 GDP-D-mannose + PAS_chr4_0732_M8_GNG_G3 => 0.2 GDP + PAS_chr4_0732_M8_GNG_G4  (Golgi)

7611. PAS chr4 0732 M8 GLNG Golgi N linked glycosylation II sec Mnn2pC complex
   0.2 GDP-D-mannose + PAS_chr4_0732_M8_GNG_G3 => 0.2 GDP + PAS_chr4_0732_M8_GNG_G4  (Golgi)

7612. PAS_chr4_0733 folding into m
   PAS_chr4_0733_peptide => PAS_chr4_0733_folding  (mitochondrion)

7613. PAS_chr4_0733 Misfolding
   PAS_chr4_0733_folding => PAS_chr4_0733_misfolding  (mitochondrion)

7614. PAS_chr4_0733 Misfolding
   PAS_chr4_0733_misfolding => PAS_chr4_0733_subunit  (mitochondrion)

7615. PAS_chr4_0735 folding into n
   PAS_chr4_0735_peptide => PAS_chr4_0735_folding  (nucleus)

7616. PAS_chr4_0735 Misfolding
   PAS_chr4_0735_folding => PAS_chr4_0735_misfolding  (nucleus)

7617. PAS_chr4_0735 Misfolding
   PAS_chr4_0735_misfolding => PAS_chr4_0735_subunit  (nucleus)

7618. PAS_chr4_0737_degradation_misfolding_c
   PAS_chr4_0737_misfolding => PAS_chr4_0737_subunit  (cytoplasm)

7619. r_PAS_chr4_0737_subunit_degradation
   365 H2O + 365 ATP + PAS_chr4_0737_subunit => 365 H+ + 365 Phosphate + 10 L-Glutamine + 17 L-Glutamate + 365 ADP + 2 L-Methionine + 17 L-Serine + 19 L-Alanine + 17 L-Aspartate + 20 Glycine + 14 L-Asparagine + 4 L-Arginine + 3 L-Tryptophan + 16 L-Phenylalanine + 31 L-Lysine + 9 L-Tyrosine + 16 L-Threonine + L-Cysteine + 27 L-Leucine + 7 L-Histidine + 19 L-Valine + 19 L-Proline + 14 L-Isoleucine  (cytoplasm)

7620. PAS chr4 0737 OG M1 M8 GLNG Golgi N linked glycosylation I sec Och1p complex
   GDP-D-mannose + PAS_chr4_0737_OG_M1_M8 => GDP + PAS_chr4_0737_OG_M1_M8_GNG_G1  (Golgi)

7621. PAS chr4 0737 OG M1 M8 GLNG Golgi N linked glycosylation II sec MPOLI complex
   1.8 GDP-D-mannose + PAS_chr4_0737_OG_M1_M8_GNG_G1 => 1.8 GDP + PAS_chr4_0737_OG_M1_M8_GNG_G2  (Golgi)

7622. PAS chr4 0737 OG M1 M8 GLNG Golgi N linked glycosylation III sec MPoLII complex
   6 GDP-D-mannose + PAS_chr4_0737_OG_M1_M8_GNG_G2 => 6 GDP + PAS_chr4_0737_OG_M1_M8_GNG_G3  (Golgi)

7623. PAS chr4 0737 OG M1 M8 GLNG Golgi N linked glycosylation II sec Mnn2pA complex
   0.2 GDP-D-mannose + PAS_chr4_0737_OG_M1_M8_GNG_G3 => 0.2 GDP + PAS_chr4_0737_OG_M1_M8_GNG_G4  (Golgi)

7624. PAS chr4 0737 OG M1 M8 GNG G4 GLOG Golgi O linked manosylation I sec KTR complex
   2 GDP-D-mannose + PAS_chr4_0737_OG_M1_M8_GNG_G4 => 2 GDP + PAS_chr4_0737_OG_M1_M8_GNG_G4_GOG_G1  (Golgi)

7625. PAS_chr4_0737_OG_M1_M8_GNG_G4_GOG_G1 Mature
   PAS_chr4_0737_OG_M1_M8_GNG_G4_GOG_G1 => PAS_chr4_0737_OG_M1_M8_GNG_G4_GOG_G1_mature  (Golgi)

7626. PAS chr4 0737 OG M1 M8 GLNG Golgi N linked glycosylation II sec Mnn2pB complex
   0.2 GDP-D-mannose + PAS_chr4_0737_OG_M1_M8_GNG_G3 => 0.2 GDP + PAS_chr4_0737_OG_M1_M8_GNG_G4  (Golgi)

7627. PAS chr4 0737 OG M1 M8 GLNG Golgi N linked glycosylation II sec Mnn2pC complex
   0.2 GDP-D-mannose + PAS_chr4_0737_OG_M1_M8_GNG_G3 => 0.2 GDP + PAS_chr4_0737_OG_M1_M8_GNG_G4  (Golgi)

7628. PAS_chr4_0743_degradation_misfolding_c
   PAS_chr4_0743_misfolding => PAS_chr4_0743_subunit  (cytoplasm)

7629. r_PAS_chr4_0743_subunit_degradation
   539 H2O + 539 ATP + PAS_chr4_0743_subunit => 539 H+ + 539 Phosphate + 9 L-Glutamine + 18 L-Glutamate + 539 ADP + 10 L-Methionine + 32 L-Serine + 26 L-Alanine + 18 L-Aspartate + 24 Glycine + 12 L-Asparagine + 12 L-Arginine + 15 L-Tryptophan + 30 L-Phenylalanine + 24 L-Lysine + 22 L-Tyrosine + 29 L-Threonine + 7 L-Cysteine + 27 L-Leucine + 22 L-Histidine + 37 L-Valine + 16 L-Proline + 26 L-Isoleucine  (cytoplasm)

7630. PAS chr4 0743 M8 GLNG Golgi N linked glycosylation I sec Och1p complex
   2 GDP-D-mannose + PAS_chr4_0743_M8 => 2 GDP + PAS_chr4_0743_M8_GNG_G1  (Golgi)

7631. PAS chr4 0743 M8 GLNG Golgi N linked glycosylation II sec MPOLI complex
   3.6 GDP-D-mannose + PAS_chr4_0743_M8_GNG_G1 => 3.6 GDP + PAS_chr4_0743_M8_GNG_G2  (Golgi)

7632. PAS chr4 0743 M8 GLNG Golgi N linked glycosylation III sec MPoLII complex
   12 GDP-D-mannose + PAS_chr4_0743_M8_GNG_G2 => 12 GDP + PAS_chr4_0743_M8_GNG_G3  (Golgi)

7633. PAS chr4 0743 M8 GLNG Golgi N linked glycosylation II sec Mnn2pA complex
   0.4 GDP-D-mannose + PAS_chr4_0743_M8_GNG_G3 => 0.4 GDP + PAS_chr4_0743_M8_GNG_G4  (Golgi)

7634. PAS_chr4_0743_M8_GNG_G4 Mature
   PAS_chr4_0743_M8_GNG_G4 => PAS_chr4_0743_M8_GNG_G4_mature  (Golgi)

7635. PAS chr4 0743 M8 GLNG Golgi N linked glycosylation II sec Mnn2pB complex
   0.4 GDP-D-mannose + PAS_chr4_0743_M8_GNG_G3 => 0.4 GDP + PAS_chr4_0743_M8_GNG_G4  (Golgi)

7636. PAS chr4 0743 M8 GLNG Golgi N linked glycosylation II sec Mnn2pC complex
   0.4 GDP-D-mannose + PAS_chr4_0743_M8_GNG_G3 => 0.4 GDP + PAS_chr4_0743_M8_GNG_G4  (Golgi)

7637. PAS_chr4_0744 folding into m
   PAS_chr4_0744_peptide => PAS_chr4_0744_folding  (mitochondrion)

7638. PAS_chr4_0744 Misfolding
   PAS_chr4_0744_folding => PAS_chr4_0744_misfolding  (mitochondrion)

7639. PAS_chr4_0744 Misfolding
   PAS_chr4_0744_misfolding => PAS_chr4_0744_subunit  (mitochondrion)

7640. PAS_chr4_0777_degradation_misfolding_c
   PAS_chr4_0777_misfolding => PAS_chr4_0777_subunit  (cytoplasm)

7641. r_PAS_chr4_0777_subunit_degradation
   950 H2O + 950 ATP + PAS_chr4_0777_subunit => 950 H+ + 950 Phosphate + 28 L-Glutamine + 21 L-Glutamate + 950 ADP + 17 L-Methionine + 63 L-Serine + 44 L-Alanine + 30 L-Aspartate + 43 Glycine + 30 L-Asparagine + 25 L-Arginine + 25 L-Tryptophan + 47 L-Phenylalanine + 43 L-Lysine + 43 L-Tyrosine + 41 L-Threonine + 11 L-Cysteine + 80 L-Leucine + 23 L-Histidine + 55 L-Valine + 27 L-Proline + 36 L-Isoleucine  (cytoplasm)

7642. PAS chr4 0777 M8 GLNG Golgi N linked glycosylation I sec Och1p complex
   2 GDP-D-mannose + PAS_chr4_0777_M8 => 2 GDP + PAS_chr4_0777_M8_GNG_G1  (Golgi)

7643. PAS chr4 0777 M8 GLNG Golgi N linked glycosylation II sec MPOLI complex
   3.6 GDP-D-mannose + PAS_chr4_0777_M8_GNG_G1 => 3.6 GDP + PAS_chr4_0777_M8_GNG_G2  (Golgi)

7644. PAS chr4 0777 M8 GLNG Golgi N linked glycosylation III sec MPoLII complex
   12 GDP-D-mannose + PAS_chr4_0777_M8_GNG_G2 => 12 GDP + PAS_chr4_0777_M8_GNG_G3  (Golgi)

7645. PAS chr4 0777 M8 GLNG Golgi N linked glycosylation II sec Mnn2pA complex
   0.4 GDP-D-mannose + PAS_chr4_0777_M8_GNG_G3 => 0.4 GDP + PAS_chr4_0777_M8_GNG_G4  (Golgi)

7646. PAS_chr4_0777_M8_GNG_G4 Mature
   PAS_chr4_0777_M8_GNG_G4 => PAS_chr4_0777_M8_GNG_G4_mature  (Golgi)

7647. PAS chr4 0777 M8 GLNG Golgi N linked glycosylation II sec Mnn2pB complex
   0.4 GDP-D-mannose + PAS_chr4_0777_M8_GNG_G3 => 0.4 GDP + PAS_chr4_0777_M8_GNG_G4  (Golgi)

7648. PAS chr4 0777 M8 GLNG Golgi N linked glycosylation II sec Mnn2pC complex
   0.4 GDP-D-mannose + PAS_chr4_0777_M8_GNG_G3 => 0.4 GDP + PAS_chr4_0777_M8_GNG_G4  (Golgi)

7649. PAS chr4 0780 ERAD misfold sec Kar2p complex
   7 ATP + 7 H2O + PAS_chr4_0780 => 7 ADP + 7 Phosphate + 7 H+ + PAS_chr4_0780_misf  (endoplasmic reticulum)

7650. PAS_chr4_0780_ERAD2B
   PAS_chr4_0780_misf => PAS_chr4_0780_misf_G1  (endoplasmic reticulum)

7651. PAS_chr4_0780_ER no real function3
   PAS_chr4_0780_misf_G1 => PAS_chr4_0780_misf_G2  (endoplasmic reticulum)

7652. PAS_chr4_0780_ER no real function4
   PAS_chr4_0780_misf_G2 => PAS_chr4_0780_misf_G3  (endoplasmic reticulum)

7653. PAS chr4 0780 GPImisfoldII
   PAS_chr4_0780_misf_G3 => PAS_chr4_0780_misf_G4  (endoplasmic reticulum)

7654. PAS chr4 0780 sec Ubc6p Ubc7p Hrd1p Hrd3p Der1p complex
   PAS_chr4_0780_misf_G4 => PAS_chr4_0780_misf_G5  (endoplasmic reticulum)

7655. PAS_chr4_0780_ERADM2_sec_Ubc6p_Ubc7p_Doa10p_complex
   PAS_chr4_0780_misf_G4 => PAS_chr4_0780_misf_G5  (endoplasmic reticulum)

7656. PAS_chr4_0780_cycle_accumulation
   PAS_chr4_0780_misf => PAS_chr4_0780_misf2  (endoplasmic reticulum)

7657. PAS chr4 0780 cycle accumulation sec acc kar2p complex
   70 ATP + 70 H2O + PAS_chr4_0780_misf2 => 70 ADP + 70 Phosphate + 70 H+ + PAS_chr4_0780_misfolding_acc  (endoplasmic reticulum)

7658. PAS chr4 0780 ERAD sec Dsk2p Rad23p Uba1p complex
   PAS_chr4_0780_misf_G6 => PAS_chr4_0780_misfolding  (cytoplasm)

7659. PAS_chr4_0780_degradation_misfolding_c
   PAS_chr4_0780_misfolding => PAS_chr4_0780_subunit  (cytoplasm)

7660. r_PAS_chr4_0780_subunit_degradation
   360 H2O + 360 ATP + PAS_chr4_0780_subunit => 360 H+ + 360 Phosphate + 6 L-Glutamine + 11 L-Glutamate + 360 ADP + 6 L-Methionine + 23 L-Serine + 16 L-Alanine + 13 L-Aspartate + 10 Glycine + 17 L-Asparagine + 12 L-Arginine + 7 L-Tryptophan + 18 L-Phenylalanine + 21 L-Lysine + 17 L-Tyrosine + 14 L-Threonine + 30 L-Leucine + 7 L-Histidine + 20 L-Valine + 13 L-Proline + 17 L-Isoleucine  (cytoplasm)

7661. PAS_chr4_0780_COPII_TransM_ERGL1B_sec_Sec12p_Sar1p_Sec23p_Sec24p_Bet1p_Bos1p_complex Pre budding complex forming for soluble proteins
   H2O + GTP + PAS_chr4_0780 => Phosphate + H+ + GDP + PAS_chr4_0780_COP_coated  (endoplasmic reticulum)

7662. PAS_chr4_0780_COPII_TransM_ERGL1B_sec_Sec12p_Sar1p_Shl23p_Lst1p_Bet1p_Bos1p_complex Pre budding complex forming for soluble proteins
   H2O + GTP + PAS_chr4_0780 => Phosphate + H+ + GDP + PAS_chr4_0780_COP_coated  (endoplasmic reticulum)

7663. PAS_chr4_0780 Mature
   PAS_chr4_0780 => PAS_chr4_0780_mature  (Golgi)

7664. PAS_chr4_0784_degradation_misfolding_c
   PAS_chr4_0784_misfolding => PAS_chr4_0784_subunit  (cytoplasm)

7665. r_PAS_chr4_0784_subunit_degradation
   423 H2O + 423 ATP + PAS_chr4_0784_subunit => 423 H+ + 423 Phosphate + 11 L-Glutamine + 14 L-Glutamate + 423 ADP + 6 L-Methionine + 25 L-Serine + 30 L-Alanine + 7 L-Aspartate + 38 Glycine + 11 L-Asparagine + 8 L-Arginine + 5 L-Tryptophan + 31 L-Phenylalanine + 11 L-Lysine + 17 L-Tyrosine + 21 L-Threonine + 3 L-Cysteine + 23 L-Leucine + 6 L-Histidine + 23 L-Valine + 17 L-Proline + 20 L-Isoleucine  (cytoplasm)

7666. PAS chr4 0784 M8 GLNG Golgi N linked glycosylation I sec Och1p complex
   GDP-D-mannose + PAS_chr4_0784_M8 => GDP + PAS_chr4_0784_M8_GNG_G1  (Golgi)

7667. PAS chr4 0784 M8 GLNG Golgi N linked glycosylation II sec MPOLI complex
   1.8 GDP-D-mannose + PAS_chr4_0784_M8_GNG_G1 => 1.8 GDP + PAS_chr4_0784_M8_GNG_G2  (Golgi)

7668. PAS chr4 0784 M8 GLNG Golgi N linked glycosylation III sec MPoLII complex
   6 GDP-D-mannose + PAS_chr4_0784_M8_GNG_G2 => 6 GDP + PAS_chr4_0784_M8_GNG_G3  (Golgi)

7669. PAS chr4 0784 M8 GLNG Golgi N linked glycosylation II sec Mnn2pA complex
   0.2 GDP-D-mannose + PAS_chr4_0784_M8_GNG_G3 => 0.2 GDP + PAS_chr4_0784_M8_GNG_G4  (Golgi)

7670. PAS_chr4_0784_M8_GNG_G4 Mature
   PAS_chr4_0784_M8_GNG_G4 => PAS_chr4_0784_M8_GNG_G4_mature  (Golgi)

7671. PAS chr4 0784 M8 GLNG Golgi N linked glycosylation II sec Mnn2pB complex
   0.2 GDP-D-mannose + PAS_chr4_0784_M8_GNG_G3 => 0.2 GDP + PAS_chr4_0784_M8_GNG_G4  (Golgi)

7672. PAS chr4 0784 M8 GLNG Golgi N linked glycosylation II sec Mnn2pC complex
   0.2 GDP-D-mannose + PAS_chr4_0784_M8_GNG_G3 => 0.2 GDP + PAS_chr4_0784_M8_GNG_G4  (Golgi)

7673. PAS_chr4_0788 folding into m
   PAS_chr4_0788_peptide => PAS_chr4_0788_folding  (mitochondrion)

7674. PAS_chr4_0788 Misfolding
   PAS_chr4_0788_folding => PAS_chr4_0788_misfolding  (mitochondrion)

7675. PAS_chr4_0788 Misfolding
   PAS_chr4_0788_misfolding => PAS_chr4_0788_subunit  (mitochondrion)

7676. PAS_chr4_0795 folding into m
   PAS_chr4_0795_peptide => PAS_chr4_0795_folding  (mitochondrion)

7677. PAS_chr4_0795 Misfolding
   PAS_chr4_0795_folding => PAS_chr4_0795_misfolding  (mitochondrion)

7678. PAS_chr4_0795 Misfolding
   PAS_chr4_0795_misfolding => PAS_chr4_0795_subunit  (mitochondrion)

7679. PAS_chr4_0806_degradation_misfolding_c
   PAS_chr4_0806_misfolding => PAS_chr4_0806_subunit  (cytoplasm)

7680. r_PAS_chr4_0806_subunit_degradation
   860 H2O + 860 ATP + PAS_chr4_0806_subunit => 860 H+ + 860 Phosphate + 24 L-Glutamine + 53 L-Glutamate + 860 ADP + 10 L-Methionine + 53 L-Serine + 30 L-Alanine + 40 L-Aspartate + 39 Glycine + 39 L-Asparagine + 25 L-Arginine + 7 L-Tryptophan + 40 L-Phenylalanine + 40 L-Lysine + 28 L-Tyrosine + 48 L-Threonine + 6 L-Cysteine + 57 L-Leucine + 19 L-Histidine + 41 L-Valine + 31 L-Proline + 33 L-Isoleucine  (cytoplasm)

7681. PAS chr4 0806 M8 GLNG Golgi N linked glycosylation I sec Och1p complex
   2 GDP-D-mannose + PAS_chr4_0806_M8 => 2 GDP + PAS_chr4_0806_M8_GNG_G1  (Golgi)

7682. PAS chr4 0806 M8 GLNG Golgi N linked glycosylation II sec MPOLI complex
   3.6 GDP-D-mannose + PAS_chr4_0806_M8_GNG_G1 => 3.6 GDP + PAS_chr4_0806_M8_GNG_G2  (Golgi)

7683. PAS chr4 0806 M8 GLNG Golgi N linked glycosylation III sec MPoLII complex
   12 GDP-D-mannose + PAS_chr4_0806_M8_GNG_G2 => 12 GDP + PAS_chr4_0806_M8_GNG_G3  (Golgi)

7684. PAS chr4 0806 M8 GLNG Golgi N linked glycosylation II sec Mnn2pA complex
   0.4 GDP-D-mannose + PAS_chr4_0806_M8_GNG_G3 => 0.4 GDP + PAS_chr4_0806_M8_GNG_G4  (Golgi)

7685. PAS_chr4_0806_M8_GNG_G4 Mature
   PAS_chr4_0806_M8_GNG_G4 => PAS_chr4_0806_M8_GNG_G4_mature  (Golgi)

7686. PAS chr4 0806 M8 GLNG Golgi N linked glycosylation II sec Mnn2pB complex
   0.4 GDP-D-mannose + PAS_chr4_0806_M8_GNG_G3 => 0.4 GDP + PAS_chr4_0806_M8_GNG_G4  (Golgi)

7687. PAS chr4 0806 M8 GLNG Golgi N linked glycosylation II sec Mnn2pC complex
   0.4 GDP-D-mannose + PAS_chr4_0806_M8_GNG_G3 => 0.4 GDP + PAS_chr4_0806_M8_GNG_G4  (Golgi)

7688. PAS_chr4_0819 folding into m
   PAS_chr4_0819_peptide => PAS_chr4_0819_folding  (mitochondrion)

7689. PAS_chr4_0819 Misfolding
   PAS_chr4_0819_folding => PAS_chr4_0819_misfolding  (mitochondrion)

7690. PAS_chr4_0819 Misfolding
   PAS_chr4_0819_misfolding => PAS_chr4_0819_subunit  (mitochondrion)

7691. PAS_chr4_0821 folding into p
   PAS_chr4_0821_peptide => PAS_chr4_0821_folding  (peroxisome)

7692. PAS_chr4_0821 Misfolding
   PAS_chr4_0821_folding => PAS_chr4_0821_misfolding  (peroxisome)

7693. PAS_chr4_0821 Misfolding
   PAS_chr4_0821_misfolding => PAS_chr4_0821_subunit  (peroxisome)

7694. PAS_chr4_0830_degradation_misfolding_c
   PAS_chr4_0830_misfolding => PAS_chr4_0830_subunit  (cytoplasm)

7695. r_PAS_chr4_0830_subunit_degradation
   574 H2O + 574 ATP + PAS_chr4_0830_subunit => 574 H+ + 574 Phosphate + 11 L-Glutamine + 27 L-Glutamate + 574 ADP + 13 L-Methionine + 31 L-Serine + 28 L-Alanine + 32 L-Aspartate + 27 Glycine + 23 L-Asparagine + 22 L-Arginine + 3 L-Tryptophan + 24 L-Phenylalanine + 27 L-Lysine + 16 L-Tyrosine + 19 L-Threonine + 4 L-Cysteine + 49 L-Leucine + 18 L-Histidine + 24 L-Valine + 17 L-Proline + 28 L-Isoleucine  (cytoplasm)

7696. PAS chr4 0830 OG M1 M8 GLNG Golgi N linked glycosylation I sec Och1p complex
   GDP-D-mannose + PAS_chr4_0830_OG_M1_M8 => GDP + PAS_chr4_0830_OG_M1_M8_GNG_G1  (Golgi)

7697. PAS chr4 0830 OG M1 M8 GLNG Golgi N linked glycosylation II sec MPOLI complex
   1.8 GDP-D-mannose + PAS_chr4_0830_OG_M1_M8_GNG_G1 => 1.8 GDP + PAS_chr4_0830_OG_M1_M8_GNG_G2  (Golgi)

7698. PAS chr4 0830 OG M1 M8 GLNG Golgi N linked glycosylation III sec MPoLII complex
   6 GDP-D-mannose + PAS_chr4_0830_OG_M1_M8_GNG_G2 => 6 GDP + PAS_chr4_0830_OG_M1_M8_GNG_G3  (Golgi)

7699. PAS chr4 0830 OG M1 M8 GLNG Golgi N linked glycosylation II sec Mnn2pA complex
   0.2 GDP-D-mannose + PAS_chr4_0830_OG_M1_M8_GNG_G3 => 0.2 GDP + PAS_chr4_0830_OG_M1_M8_GNG_G4  (Golgi)

7700. PAS chr4 0830 OG M1 M8 GNG G4 GLOG Golgi O linked manosylation I sec KTR complex
   2 GDP-D-mannose + PAS_chr4_0830_OG_M1_M8_GNG_G4 => 2 GDP + PAS_chr4_0830_OG_M1_M8_GNG_G4_GOG_G1  (Golgi)

7701. PAS_chr4_0830_OG_M1_M8_GNG_G4_GOG_G1 Mature
   PAS_chr4_0830_OG_M1_M8_GNG_G4_GOG_G1 => PAS_chr4_0830_OG_M1_M8_GNG_G4_GOG_G1_mature  (Golgi)

7702. PAS chr4 0830 OG M1 M8 GLNG Golgi N linked glycosylation II sec Mnn2pB complex
   0.2 GDP-D-mannose + PAS_chr4_0830_OG_M1_M8_GNG_G3 => 0.2 GDP + PAS_chr4_0830_OG_M1_M8_GNG_G4  (Golgi)

7703. PAS chr4 0830 OG M1 M8 GLNG Golgi N linked glycosylation II sec Mnn2pC complex
   0.2 GDP-D-mannose + PAS_chr4_0830_OG_M1_M8_GNG_G3 => 0.2 GDP + PAS_chr4_0830_OG_M1_M8_GNG_G4  (Golgi)

7704. PAS chr4 0836 ERAD misfold sec Kar2p complex
   16 ATP + 16 H2O + PAS_chr4_0836 => 16 ADP + 16 Phosphate + 16 H+ + PAS_chr4_0836_misf  (endoplasmic reticulum)

7705. PAS_chr4_0836_ERAD2B
   PAS_chr4_0836_misf => PAS_chr4_0836_misf_G1  (endoplasmic reticulum)

7706. PAS_chr4_0836_ER no real function3
   PAS_chr4_0836_misf_G1 => PAS_chr4_0836_misf_G2  (endoplasmic reticulum)

7707. PAS_chr4_0836_ER no real function4
   PAS_chr4_0836_misf_G2 => PAS_chr4_0836_misf_G3  (endoplasmic reticulum)

7708. PAS chr4 0836 GPImisfoldII
   PAS_chr4_0836_misf_G3 => PAS_chr4_0836_misf_G4  (endoplasmic reticulum)

7709. PAS_chr4_0836_Survaliancecplx formation of misfoled protein_Yos9p_Hrd3p_Hrd1p_Usa1p_Der1p
   PAS_chr4_0836_misf_G4 => PAS_chr4_0836_misf_G5  (endoplasmic reticulum)

7710. PAS_chr4_0836_cycle_accumulation
   PAS_chr4_0836_misf => PAS_chr4_0836_misf2  (endoplasmic reticulum)

7711. PAS chr4 0836 cycle accumulation sec acc kar2p complex
   160 ATP + 160 H2O + PAS_chr4_0836_misf2 => 160 ADP + 160 Phosphate + 160 H+ + PAS_chr4_0836_misfolding_acc  (endoplasmic reticulum)

7712. PAS chr4 0836 ERAD sec Dsk2p Rad23p Uba1p complex
   PAS_chr4_0836_misf_G6 => PAS_chr4_0836_misfolding  (cytoplasm)

7713. PAS_chr4_0836_degradation_misfolding_c
   PAS_chr4_0836_misfolding => PAS_chr4_0836_subunit  (cytoplasm)

7714. r_PAS_chr4_0836_subunit_degradation
   811 H2O + 811 ATP + PAS_chr4_0836_subunit => 811 H+ + 811 Phosphate + 11 L-Glutamine + 34 L-Glutamate + 811 ADP + 18 L-Methionine + 54 L-Serine + 43 L-Alanine + 32 L-Aspartate + 50 Glycine + 17 L-Asparagine + 23 L-Arginine + 12 L-Tryptophan + 44 L-Phenylalanine + 25 L-Lysine + 16 L-Tyrosine + 38 L-Threonine + 5 L-Cysteine + 78 L-Leucine + 6 L-Histidine + 46 L-Valine + 37 L-Proline + 36 L-Isoleucine  (cytoplasm)

7715. PAS_chr4_0836_COPII_TransM_ERGL1B_sec_Sec12p_Sar1p_Sec23p_Sec24p_Bet1p_Bos1p_complex Pre budding complex forming for soluble proteins
   H2O + GTP + PAS_chr4_0836 => Phosphate + H+ + GDP + PAS_chr4_0836_COP_coated  (endoplasmic reticulum)

7716. PAS_chr4_0836_COPII_TransM_ERGL1B_sec_Sec12p_Sar1p_Shl23p_Lst1p_Bet1p_Bos1p_complex Pre budding complex forming for soluble proteins
   H2O + GTP + PAS_chr4_0836 => Phosphate + H+ + GDP + PAS_chr4_0836_COP_coated  (endoplasmic reticulum)

7717. PAS_chr4_0836 Mature
   PAS_chr4_0836 => PAS_chr4_0836_mature  (Golgi)

7718. PAS chr4 0840 ERAD misfold sec Kar2p complex
   3 ATP + 3 H2O + PAS_chr4_0840 => 3 ADP + 3 Phosphate + 3 H+ + PAS_chr4_0840_misf  (endoplasmic reticulum)

7719. PAS_chr4_0840_ERAD2B
   PAS_chr4_0840_misf => PAS_chr4_0840_misf_G1  (endoplasmic reticulum)

7720. PAS_chr4_0840_ER no real function3
   PAS_chr4_0840_misf_G1 => PAS_chr4_0840_misf_G2  (endoplasmic reticulum)

7721. PAS_chr4_0840_ER no real function4
   PAS_chr4_0840_misf_G2 => PAS_chr4_0840_misf_G3  (endoplasmic reticulum)

7722. PAS chr4 0840 GPImisfoldII
   PAS_chr4_0840_misf_G3 => PAS_chr4_0840_misf_G4  (endoplasmic reticulum)

7723. PAS_chr4_0840_Survaliancecplx formation of misfoled protein_Yos9p_Hrd3p_Hrd1p_Usa1p_Der1p
   PAS_chr4_0840_misf_G4 => PAS_chr4_0840_misf_G5  (endoplasmic reticulum)

7724. PAS_chr4_0840_cycle_accumulation
   PAS_chr4_0840_misf => PAS_chr4_0840_misf2  (endoplasmic reticulum)

7725. PAS chr4 0840 cycle accumulation sec acc kar2p complex
   30 ATP + 30 H2O + PAS_chr4_0840_misf2 => 30 ADP + 30 Phosphate + 30 H+ + PAS_chr4_0840_misfolding_acc  (endoplasmic reticulum)

7726. PAS chr4 0840 ERAD sec Dsk2p Rad23p Uba1p complex
   PAS_chr4_0840_misf_G6 => PAS_chr4_0840_misfolding  (cytoplasm)

7727. PAS_chr4_0840_degradation_misfolding_c
   PAS_chr4_0840_misfolding => PAS_chr4_0840_subunit  (cytoplasm)

7728. r_PAS_chr4_0840_subunit_degradation
   143 H2O + 143 ATP + PAS_chr4_0840_subunit => 143 H+ + 143 Phosphate + 5 L-Glutamine + 7 L-Glutamate + 143 ADP + 2 L-Methionine + 10 L-Serine + 7 L-Alanine + 5 L-Aspartate + 7 Glycine + 7 L-Asparagine + 3 L-Arginine + 5 L-Phenylalanine + 10 L-Lysine + 2 L-Tyrosine + 8 L-Threonine + 2 L-Cysteine + 14 L-Leucine + 2 L-Histidine + 9 L-Valine + 3 L-Proline + 3 L-Isoleucine  (cytoplasm)

7729. PAS_chr4_0840_s_COPII_normal_ERGL1A_sec_Sec12p_Sar1p_Sec23p_Sec24p_Erv29p_Bet1p_Bos1p_complex Pre budding complex forming for soluble proteins
   H2O + GTP + PAS_chr4_0840 => Phosphate + H+ + GDP + PAS_chr4_0840_COP_coated  (endoplasmic reticulum)

7730. PAS_chr4_0840_s_COPII_normal_ERGL1A_sec_Sec12p_Sar1p_Shl23p_Lst1p_Erv29p_Bet1p_Bos1p_complex Pre budding complex forming for soluble proteins
   H2O + GTP + PAS_chr4_0840 => Phosphate + H+ + GDP + PAS_chr4_0840_COP_coated  (endoplasmic reticulum)

7731. PAS_chr4_0840 Mature
   PAS_chr4_0840 => PAS_chr4_0840_mature  (Golgi)

7732. PAS_chr4_0840_mature_GLER3_final demand
   PAS_chr4_0840_mature => PAS_chr4_0840_folding  (endoplasmic reticulum)

7733. PAS_chr4_0866 folding into vm
   PAS_chr4_0866_peptide => PAS_chr4_0866_folding  (vacuolar membrane)

7734. PAS_chr4_0866 Misfolding
   PAS_chr4_0866_folding => PAS_chr4_0866_misfolding  (vacuolar membrane)

7735. PAS_chr4_0866 Misfolding
   PAS_chr4_0866_misfolding => PAS_chr4_0866_subunit  (vacuolar membrane)

7736. PAS chr4 0874 ERAD misfold sec Kar2p complex
   5 ATP + 5 H2O + PAS_chr4_0874 => 5 ADP + 5 Phosphate + 5 H+ + PAS_chr4_0874_misf  (endoplasmic reticulum)

7737. PAS_chr4_0874_ERAD2B
   PAS_chr4_0874_misf => PAS_chr4_0874_misf_G1  (endoplasmic reticulum)

7738. PAS_chr4_0874_ER no real function3
   PAS_chr4_0874_misf_G1 => PAS_chr4_0874_misf_G2  (endoplasmic reticulum)

7739. PAS_chr4_0874_ER no real function4
   PAS_chr4_0874_misf_G2 => PAS_chr4_0874_misf_G3  (endoplasmic reticulum)

7740. PAS chr4 0874 GPImisfoldII
   PAS_chr4_0874_misf_G3 => PAS_chr4_0874_misf_G4  (endoplasmic reticulum)

7741. PAS chr4 0874 sec Ubc6p Ubc7p Hrd1p Hrd3p Der1p complex
   PAS_chr4_0874_misf_G4 => PAS_chr4_0874_misf_G5  (endoplasmic reticulum)

7742. PAS_chr4_0874_ERADM2_sec_Ubc6p_Ubc7p_Doa10p_complex
   PAS_chr4_0874_misf_G4 => PAS_chr4_0874_misf_G5  (endoplasmic reticulum)

7743. PAS_chr4_0874_cycle_accumulation
   PAS_chr4_0874_misf => PAS_chr4_0874_misf2  (endoplasmic reticulum)

7744. PAS chr4 0874 cycle accumulation sec acc kar2p complex
   50 ATP + 50 H2O + PAS_chr4_0874_misf2 => 50 ADP + 50 Phosphate + 50 H+ + PAS_chr4_0874_misfolding_acc  (endoplasmic reticulum)

7745. PAS chr4 0874 ERAD sec Dsk2p Rad23p Uba1p complex
   PAS_chr4_0874_misf_G6 => PAS_chr4_0874_misfolding  (cytoplasm)

7746. PAS_chr4_0874_degradation_misfolding_c
   PAS_chr4_0874_misfolding => PAS_chr4_0874_subunit  (cytoplasm)

7747. r_PAS_chr4_0874_subunit_degradation
   208 H2O + 208 ATP + PAS_chr4_0874_subunit => 208 H+ + 208 Phosphate + 7 L-Glutamine + 6 L-Glutamate + 208 ADP + 3 L-Methionine + 15 L-Serine + 9 L-Alanine + 9 L-Aspartate + 9 Glycine + 8 L-Asparagine + 5 L-Arginine + 4 L-Tryptophan + 9 L-Phenylalanine + 12 L-Lysine + 7 L-Tyrosine + 11 L-Threonine + L-Cysteine + 13 L-Leucine + L-Histidine + 17 L-Valine + 6 L-Proline + 9 L-Isoleucine  (cytoplasm)

7748. PAS_chr4_0874_COPII_TransM_ERGL1B_sec_Sec12p_Sar1p_Sec23p_Sec24p_Bet1p_Bos1p_complex Pre budding complex forming for soluble proteins
   H2O + GTP + PAS_chr4_0874 => Phosphate + H+ + GDP + PAS_chr4_0874_COP_coated  (endoplasmic reticulum)

7749. PAS_chr4_0874_COPII_TransM_ERGL1B_sec_Sec12p_Sar1p_Shl23p_Lst1p_Bet1p_Bos1p_complex Pre budding complex forming for soluble proteins
   H2O + GTP + PAS_chr4_0874 => Phosphate + H+ + GDP + PAS_chr4_0874_COP_coated  (endoplasmic reticulum)

7750. PAS_chr4_0874 Mature
   PAS_chr4_0874 => PAS_chr4_0874_mature  (Golgi)

7751. PAS_chr4_0877_degradation_misfolding_c
   PAS_chr4_0877_misfolding => PAS_chr4_0877_subunit  (cytoplasm)

7752. r_PAS_chr4_0877_subunit_degradation
   369 H2O + 369 ATP + PAS_chr4_0877_subunit => 369 H+ + 369 Phosphate + 9 L-Glutamine + 8 L-Glutamate + 369 ADP + 10 L-Methionine + 23 L-Serine + 29 L-Alanine + 8 L-Aspartate + 23 Glycine + 11 L-Asparagine + 18 L-Arginine + 4 L-Tryptophan + 14 L-Phenylalanine + 13 L-Lysine + 7 L-Tyrosine + 22 L-Threonine + 3 L-Cysteine + 35 L-Leucine + 5 L-Histidine + 16 L-Valine + 12 L-Proline + 15 L-Isoleucine  (cytoplasm)

7753. PAS chr4 0877 M8 GLNG Golgi N linked glycosylation I sec Och1p complex
   GDP-D-mannose + PAS_chr4_0877_M8 => GDP + PAS_chr4_0877_M8_GNG_G1  (Golgi)

7754. PAS chr4 0877 M8 GLNG Golgi N linked glycosylation II sec MPOLI complex
   1.8 GDP-D-mannose + PAS_chr4_0877_M8_GNG_G1 => 1.8 GDP + PAS_chr4_0877_M8_GNG_G2  (Golgi)

7755. PAS chr4 0877 M8 GLNG Golgi N linked glycosylation III sec MPoLII complex
   6 GDP-D-mannose + PAS_chr4_0877_M8_GNG_G2 => 6 GDP + PAS_chr4_0877_M8_GNG_G3  (Golgi)

7756. PAS chr4 0877 M8 GLNG Golgi N linked glycosylation II sec Mnn2pA complex
   0.2 GDP-D-mannose + PAS_chr4_0877_M8_GNG_G3 => 0.2 GDP + PAS_chr4_0877_M8_GNG_G4  (Golgi)

7757. PAS_chr4_0877_M8_GNG_G4 Mature
   PAS_chr4_0877_M8_GNG_G4 => PAS_chr4_0877_M8_GNG_G4_mature  (Golgi)

7758. PAS chr4 0877 M8 GLNG Golgi N linked glycosylation II sec Mnn2pB complex
   0.2 GDP-D-mannose + PAS_chr4_0877_M8_GNG_G3 => 0.2 GDP + PAS_chr4_0877_M8_GNG_G4  (Golgi)

7759. PAS chr4 0877 M8 GLNG Golgi N linked glycosylation II sec Mnn2pC complex
   0.2 GDP-D-mannose + PAS_chr4_0877_M8_GNG_G3 => 0.2 GDP + PAS_chr4_0877_M8_GNG_G4  (Golgi)

7760. PAS_chr4_0892 folding into m
   PAS_chr4_0892_peptide => PAS_chr4_0892_folding  (mitochondrion)

7761. PAS_chr4_0892 Misfolding
   PAS_chr4_0892_folding => PAS_chr4_0892_misfolding  (mitochondrion)

7762. PAS_chr4_0892 Misfolding
   PAS_chr4_0892_misfolding => PAS_chr4_0892_subunit  (mitochondrion)

7763. PAS_chr4_0906 folding into n
   PAS_chr4_0906_peptide => PAS_chr4_0906_folding  (nucleus)

7764. PAS_chr4_0906 Misfolding
   PAS_chr4_0906_folding => PAS_chr4_0906_misfolding  (nucleus)

7765. PAS_chr4_0906 Misfolding
   PAS_chr4_0906_misfolding => PAS_chr4_0906_subunit  (nucleus)

7766. PAS chr4 0953 GPI G6 ERAD sec Dsk2p Rad23p Uba1p complex
   PAS_chr4_0953_GPI_G6_misf_G6 => PAS_chr4_0953_misfolding  (cytoplasm)

7767. PAS_chr4_0953_degradation_misfolding_c
   PAS_chr4_0953_misfolding => PAS_chr4_0953_subunit  (cytoplasm)

7768. r_PAS_chr4_0953_subunit_degradation
   135 H2O + 135 ATP + PAS_chr4_0953_subunit => 135 H+ + 135 Phosphate + L-Glutamine + 10 L-Glutamate + 135 ADP + L-Methionine + 9 L-Serine + 12 L-Alanine + 8 L-Aspartate + 10 Glycine + 4 L-Asparagine + L-Arginine + L-Tryptophan + 3 L-Phenylalanine + 3 L-Lysine + 5 L-Tyrosine + 3 L-Threonine + 2 L-Cysteine + 10 L-Leucine + 3 L-Histidine + 10 L-Valine + 3 L-Proline + 6 L-Isoleucine  (cytoplasm)

7769. PAS_chr4_0953_GPI_G6 Mature
   PAS_chr4_0953_GPI_G6 => PAS_chr4_0953_GPI_G6_mature  (Golgi)

7770. PAS_chr4_0960 folding into m
   PAS_chr4_0960_peptide => PAS_chr4_0960_folding  (mitochondrion)